Bacterial secretion system - Bacillus sp. R45
KEGG pathway bacx03070
Organism: Bacillus sp. R45 (Prokaryotes > Bacteria > Bacilli > Bacillus)
Projected from a reference pathway through KEGG orthologs, so not all of it need apply to this organism.
Only part of this genome's gene assignments is listed here.
Class: Environmental Information Processing > Membrane transport

Gram-negative bacteria secrete a wide range of proteins whose functions include biogenesis of organelles, such as pilli and flagella, nutrient acquisition, virulence, and efflux of drugs and other toxins. Six distinct secretion systems have been shown to mediate protein export through the inner and outer membranes of Gram-negative bacteria. These pathways are highly conserved throughout the Gram-negative bacterial species. In Gram-positive bacteria, secreted proteins are commonly translocated across the single membrane by the Sec pathway or the two-arginine (Tat) pathway.

## Genes
- secE (L3V45_00650): preprotein translocase subunit SecE [K03073]
- secG (L3V45_15980): preprotein translocase subunit SecG [K03075]
- secY (L3V45_00830): preprotein translocase subunit SecY [K03076]
- ftsY (L3V45_07880): fused signal recognition particle receptor [K03110]
- yajC (L3V45_12975): preprotein translocase subunit YajC [K03210]
